Biosynthesis of secondary metabolites - Wolbachia endosymbiont of Delia radicum
KEGG pathway wej01110
Organism: Wolbachia endosymbiont of Delia radicum (Prokaryotes > Bacteria > Alphaproteobacteria > Wolbachia)
Derived from the reference map by orthology, which does not show that the pathway is active here.
Class: Pathway map

Riboflavin biosynthesis, plants and bacteria, GTP => riboflavin/FMN/FAD (module M00125, partly present)
1) GTP <=> 2,5-Diamino-6-(5-phospho-D-ribosylamino)pyrimidin-4(3H)-one. GTP + 4 H2O <=> Formate + 2,5-Diamino-6-(5-phospho-D-ribosylamino)pyrimidin-4(3H)-one + 2 Orthophosphate (R00425, EC 3.5.4.25). Catalysed by GTP cyclohydrolase II: L2227_06930.
2) 2,5-Diamino-6-(5-phospho-D-ribosylamino)pyrimidin-4(3H)-one <=> 5-Amino-6-(5'-phosphoribosylamino)uracil. 2,5-Diamino-6-(5-phospho-D-ribosylamino)pyrimidin-4(3H)-one + H2O <=> 5-Amino-6-(5'-phosphoribosylamino)uracil + Ammonia (R03459, EC 3.5.4.26). Catalysed by diaminohydroxyphosphoribosylaminopyrimidine deaminase / 5-amino-6-(5-phosphoribosylamino)uracil reductase: ribD (L2227_03250).
3) 5-Amino-6-(5'-phosphoribosylamino)uracil <=> 5-Amino-6-(5'-phospho-D-ribitylamino)uracil. 5-Amino-6-(5'-phospho-D-ribitylamino)uracil + NADP+ <=> 5-Amino-6-(5'-phosphoribosylamino)uracil + NADPH + H+ (R03458, EC 1.1.1.193). Catalysed by diaminohydroxyphosphoribosylaminopyrimidine deaminase / 5-amino-6-(5-phosphoribosylamino)uracil reductase: ribD.
4) 5-Amino-6-(5'-phospho-D-ribitylamino)uracil <=> 5-Amino-6-(1-D-ribitylamino)uracil. Reaction R07280. No gene is listed for this step.
5) New starting compound: D-Ribulose 5-phosphate <=> L-3,4-Dihydroxybutan-2-one 4-phosphate. D-Ribulose 5-phosphate <=> L-3,4-Dihydroxybutan-2-one 4-phosphate + Formate (R07281, EC 4.1.99.12). Catalysed by 3,4-dihydroxy 2-butanone 4-phosphate synthase: ribB (L2227_01335).
6) 5-Amino-6-(1-D-ribitylamino)uracil + L-3,4-Dihydroxybutan-2-one 4-phosphate <=> 6,7-Dimethyl-8-(D-ribityl)lumazine. 5-Amino-6-(1-D-ribitylamino)uracil + L-3,4-Dihydroxybutan-2-one 4-phosphate <=> 6,7-Dimethyl-8-(D-ribityl)lumazine + 2 H2O + Orthophosphate (R04457, EC 2.5.1.78). Catalysed by 6,7-dimethyl-8-ribityllumazine synthase: L2227_02600.
7) 6,7-Dimethyl-8-(D-ribityl)lumazine <=> Riboflavin. 2 6,7-Dimethyl-8-(D-ribityl)lumazine <=> Riboflavin + 5-Amino-6-(1-D-ribitylamino)uracil (R00066, EC 2.5.1.9). Catalysed by riboflavin synthase: L2227_03410.
8) Riboflavin <=> FMN. ATP + Riboflavin <=> ADP + FMN (R00549, EC 2.7.1.26). Catalysed by riboflavin kinase / FMN adenylyltransferase: ribF (L2227_07525).
9) FMN <=> FAD. ATP + FMN <=> Diphosphate + FAD (R00161, EC 2.7.7.2). Catalysed by riboflavin kinase / FMN adenylyltransferase: ribF.

Ubiquinone biosynthesis, prokaryotes, chorismate (+ polyprenyl-PP) => ubiquinol (module M00117, partly present)
1) Chorismate <=> 4-Hydroxybenzoate. Reaction R01302. No gene is listed for this step.
2) 4-Hydroxybenzoate + all-trans-Polyprenyl diphosphate <=> 4-Hydroxy-3-polyprenylbenzoate. all-trans-Polyprenyl diphosphate + 4-Hydroxybenzoate <=> 4-Hydroxy-3-polyprenylbenzoate + Diphosphate (R05000, EC 2.5.1.39). Catalysed by 4-hydroxybenzoate polyprenyltransferase: ubiA (L2227_06985).
3) 4-Hydroxy-3-polyprenylbenzoate <=> 2-Polyprenylphenol. 2-Polyprenylphenol + CO2 <=> 4-Hydroxy-3-polyprenylbenzoate (R04985, EC 4.1.1.98). Catalysed by 4-hydroxy-3-polyprenylbenzoate decarboxylase: L2227_06990; flavin prenyltransferase: L2227_03140.
4) 2-Polyprenylphenol <=> 2-Polyprenyl-6-hydroxyphenol. Reaction R08768. No gene is listed for this step.
5) 2-Polyprenyl-6-hydroxyphenol <=> 2-Polyprenyl-6-methoxyphenol. 2-Polyprenyl-6-hydroxyphenol + S-Adenosyl-L-methionine <=> 2-Polyprenyl-6-methoxyphenol + S-Adenosyl-L-homocysteine (R08769, EC 2.1.1.222). Catalysed by 2-polyprenyl-6-hydroxyphenyl methylase / 3-demethylubiquinone-9 3-methyltransferase: ubiG (L2227_01735).
6) 2-Polyprenyl-6-methoxyphenol <=> 2-Methoxy-6-all-trans-polyprenyl-1,4-benzoquinol. 2-Polyprenyl-6-methoxyphenol + Oxygen <=> 2-Methoxy-6-all-trans-polyprenyl-1,4-benzoquinol + H2O (R12658, EC 1.14.13.-). Catalysed by 2-octaprenyl-6-methoxyphenol hydroxylase: ubiH (L2227_03630).
7) 2-Methoxy-6-all-trans-polyprenyl-1,4-benzoquinol <=> 5-Methoxy-2-methyl-3-(all-trans-polyprenyl)benzene-1,4-diol. S-Adenosyl-L-methionine + 2-Methoxy-6-all-trans-polyprenyl-1,4-benzoquinol <=> S-Adenosyl-L-homocysteine + 5-Methoxy-2-methyl-3-(all-trans-polyprenyl)benzene-1,4-diol (R09737, EC 2.1.1.201). Catalysed by demethylmenaquinone methyltransferase / 2-methoxy-6-polyprenyl-1,4-benzoquinol methylase: ubiE (L2227_00765).
8) 5-Methoxy-2-methyl-3-(all-trans-polyprenyl)benzene-1,4-diol <=> 3-Demethylubiquinol. 5-Methoxy-2-methyl-3-(all-trans-polyprenyl)benzene-1,4-diol + Reduced acceptor + Oxygen <=> 3-Demethylubiquinol + Acceptor + H2O (R12067, EC 1.14.99.60). Catalysed by 3-demethoxyubiquinol 3-hydroxylase: L2227_03350.
9) 3-Demethylubiquinol <=> Ubiquinol. S-Adenosyl-L-methionine + 3-Demethylubiquinol <=> S-Adenosyl-L-homocysteine + Ubiquinol (R12657, EC 2.1.1.64). Catalysed by 2-polyprenyl-6-hydroxyphenyl methylase / 3-demethylubiquinone-9 3-methyltransferase: ubiG.

Heme biosynthesis, plants and bacteria, glutamate => heme (module M00121, partly present)
1) L-Glutamate <=> L-Glutamyl-tRNA(Glu). tRNA(Glu) + L-Glutamate + ATP <=> L-Glutamyl-tRNA(Glu) + Diphosphate + AMP (R05578, EC 6.1.1.17). Catalysed by glutamyl-tRNA synthetase: gltX (L2227_00960), gltX (L2227_07435).
2) L-Glutamyl-tRNA(Glu) <=> (S)-4-Amino-5-oxopentanoate. Reaction R04109. No gene is listed for this step.
3) (S)-4-Amino-5-oxopentanoate <=> 5-Aminolevulinate. Reaction R02272. No gene is listed for this step.
4) 5-Aminolevulinate <=> Porphobilinogen. 2 5-Aminolevulinate <=> Porphobilinogen + 2 H2O (R00036, EC 4.2.1.24). Catalysed by porphobilinogen synthase: hemB (L2227_03550).
5) Porphobilinogen <=> Hydroxymethylbilane. 4 Porphobilinogen + H2O <=> Hydroxymethylbilane + 4 Ammonia (R00084, EC 2.5.1.61). Catalysed by hydroxymethylbilane synthase: hemC (L2227_03060).
6) Hydroxymethylbilane <=> Uroporphyrinogen III. Hydroxymethylbilane <=> Uroporphyrinogen III + H2O (R03165, EC 4.2.1.75). Catalysed by uroporphyrinogen-III synthase: L2227_05535.
7) Uroporphyrinogen III <=> Coproporphyrinogen III. Uroporphyrinogen III <=> Coproporphyrinogen III + 4 CO2 (R03197, EC 4.1.1.37). Catalysed by uroporphyrinogen decarboxylase: hemE (L2227_05390).
8) Coproporphyrinogen III <=> Protoporphyrinogen IX. Coproporphyrinogen III + Oxygen <=> Protoporphyrinogen IX + 2 CO2 + 2 H2O (R03220, EC 1.3.3.3). Catalysed by coproporphyrinogen III oxidase: hemF (L2227_07025).
9) Protoporphyrinogen IX => Protoporphyrin. Protoporphyrinogen IX + 3 Acceptor <=> Protoporphyrin + 3 Reduced acceptor (R12605, EC 1.3.99.-). Catalysed by protoporphyrinogen IX oxidase: hemJ (L2227_00865).
10) Protoporphyrin <=> Heme. Protoporphyrin + Fe2+ <=> Heme + 2 H+ (R00310, EC 4.98.1.1). Catalysed by protoporphyrin/coproporphyrin ferrochelatase: hemH (L2227_05885).

C5 isoprenoid biosynthesis, non-mevalonate pathway (module M00096, partly present)
1) D-Glyceraldehyde 3-phosphate + Pyruvate <=> 1-Deoxy-D-xylulose 5-phosphate. Reaction R05636. No gene is listed for this step.
2) 1-Deoxy-D-xylulose 5-phosphate <=> 2-C-Methyl-D-erythritol 4-phosphate. 2-C-Methyl-D-erythritol 4-phosphate + NADP+ <=> 1-Deoxy-D-xylulose 5-phosphate + NADPH + H+ (R05688, EC 1.1.1.267). Catalysed by 1-deoxy-D-xylulose-5-phosphate reductoisomerase: dxr (L2227_05570).
3) 2-C-Methyl-D-erythritol 4-phosphate <=> 4-(Cytidine 5'-diphospho)-2-C-methyl-D-erythritol. 2-C-Methyl-D-erythritol 4-phosphate + CTP <=> 4-(Cytidine 5'-diphospho)-2-C-methyl-D-erythritol + Diphosphate (R05633, EC 2.7.7.60). Catalysed by 2-C-methyl-D-erythritol 4-phosphate cytidylyltransferase / 2-C-methyl-D-erythritol 2,4-cyclodiphosphate synthase: L2227_04970.
4) 4-(Cytidine 5'-diphospho)-2-C-methyl-D-erythritol <=> 2-Phospho-4-(cytidine 5'-diphospho)-2-C-methyl-D-erythritol. 4-(Cytidine 5'-diphospho)-2-C-methyl-D-erythritol + ATP <=> 2-Phospho-4-(cytidine 5'-diphospho)-2-C-methyl-D-erythritol + ADP (R05634, EC 2.7.1.148). Catalysed by 4-diphosphocytidyl-2-C-methyl-D-erythritol kinase: L2227_01810.
5) 2-Phospho-4-(cytidine 5'-diphospho)-2-C-methyl-D-erythritol <=> 2-C-Methyl-D-erythritol 2,4-cyclodiphosphate. 2-Phospho-4-(cytidine 5'-diphospho)-2-C-methyl-D-erythritol <=> 2-C-Methyl-D-erythritol 2,4-cyclodiphosphate + CMP (R05637, EC 4.6.1.12). Catalysed by 2-C-methyl-D-erythritol 4-phosphate cytidylyltransferase / 2-C-methyl-D-erythritol 2,4-cyclodiphosphate synthase: L2227_04970.
6) 2-C-Methyl-D-erythritol 2,4-cyclodiphosphate <=> 1-Hydroxy-2-methyl-2-butenyl 4-diphosphate. 2-C-Methyl-D-erythritol 2,4-cyclodiphosphate + 2 Reduced ferredoxin <=> 1-Hydroxy-2-methyl-2-butenyl 4-diphosphate + H2O + 2 Oxidized ferredoxin (R08689, EC 1.17.7.1). Catalysed by (E)-4-hydroxy-3-methylbut-2-enyl-diphosphate synthase: ispG (L2227_06775). Alternatively: 1-Hydroxy-2-methyl-2-butenyl 4-diphosphate + H2O + Oxidized flavodoxin <=> 2-C-Methyl-D-erythritol 2,4-cyclodiphosphate + Reduced flavodoxin (R10859, EC 1.17.7.3). Catalysed by (E)-4-hydroxy-3-methylbut-2-enyl-diphosphate synthase: ispG.
7) 1-Hydroxy-2-methyl-2-butenyl 4-diphosphate <=> Isopentenyl diphosphate. 1-Hydroxy-2-methyl-2-butenyl 4-diphosphate + 2 Reduced ferredoxin + 2 H+ <=> Isopentenyl diphosphate + 2 Oxidized ferredoxin + H2O (R05884, EC 1.17.7.4). Catalysed by 4-hydroxy-3-methylbut-2-en-1-yl diphosphate reductase: ispH (L2227_04395).
8) Isopentenyl diphosphate <=> Dimethylallyl diphosphate. Reaction R01123. No gene is listed for this step.

Lysine biosynthesis, DAP aminotransferase pathway, aspartate => lysine (module M00527, partly present)
1) L-Aspartate <=> 4-Phospho-L-aspartate. ATP + L-Aspartate <=> ADP + 4-Phospho-L-aspartate (R00480, EC 2.7.2.4). Catalysed by aspartate kinase: L2227_05720.
2) 4-Phospho-L-aspartate <=> L-Aspartate 4-semialdehyde. L-Aspartate 4-semialdehyde + Orthophosphate + NADP+ <=> 4-Phospho-L-aspartate + NADPH + H+ (R02291, EC 1.2.1.11). Catalysed by aspartate-semialdehyde dehydrogenase: L2227_06465.
3) L-Aspartate 4-semialdehyde <=> (2S,4S)-4-Hydroxy-2,3,4,5-tetrahydrodipicolinate. L-Aspartate 4-semialdehyde + Pyruvate <=> (2S,4S)-4-Hydroxy-2,3,4,5-tetrahydrodipicolinate + H2O (R10147, EC 4.3.3.7). Catalysed by 4-hydroxy-tetrahydrodipicolinate synthase: dapA (L2227_07445).
4) (2S,4S)-4-Hydroxy-2,3,4,5-tetrahydrodipicolinate <=> 2,3,4,5-Tetrahydrodipicolinate. 2,3,4,5-Tetrahydrodipicolinate + NAD+ + H2O <=> (2S,4S)-4-Hydroxy-2,3,4,5-tetrahydrodipicolinate + NADH + H+ (R04198, EC 1.17.1.8). Catalysed by 4-hydroxy-tetrahydrodipicolinate reductase: dapB (L2227_01780). Alternatively: 2,3,4,5-Tetrahydrodipicolinate + NADP+ + H2O <=> (2S,4S)-4-Hydroxy-2,3,4,5-tetrahydrodipicolinate + NADPH + H+ (R04199, EC 1.17.1.8). Catalysed by 4-hydroxy-tetrahydrodipicolinate reductase: dapB.
5) 2,3,4,5-Tetrahydrodipicolinate <=> LL-2,6-Diaminoheptanedioate. Reaction R07613. No gene is listed for this step.
6) LL-2,6-Diaminoheptanedioate <=> meso-2,6-Diaminoheptanedioate (R02735, EC 5.1.1.7). Catalysed by diaminopimelate epimerase: dapF (L2227_05995).
7) meso-2,6-Diaminoheptanedioate <=> L-Lysine. Reaction R00451. No gene is listed for this step.

Glyoxylate cycle (module M00012, partly present)
1) Acetyl-CoA + Oxaloacetate <=> Citrate. Citrate + CoA <=> Acetyl-CoA + H2O + Oxaloacetate (R00351, EC 2.3.3.1). Catalysed by citrate synthase: L2227_04940.
2) Citrate <=> cis-Aconitate. Citrate <=> cis-Aconitate + H2O (R01325, EC 4.2.1.3). Catalysed by aconitate hydratase A / 2-methylisocitrate dehydratase: acnA (L2227_06080).
3) cis-Aconitate <=> Isocitrate. Isocitrate <=> cis-Aconitate + H2O (R01900, EC 4.2.1.3). Catalysed by aconitate hydratase A / 2-methylisocitrate dehydratase: acnA.
4) Isocitrate <=> Glyoxylate. Reaction R00479. No gene is listed for this step.
5) Acetyl-CoA + Glyoxylate => (S)-Malate. Reaction R00472 or R00473 then R10612. No gene is listed for this step.
6) (S)-Malate <=> Oxaloacetate. (S)-Malate + NAD+ <=> Oxaloacetate + NADH + H+ (R00342, EC 1.1.1.37). Catalysed by malate dehydrogenase: mdh (L2227_05080).

C10-C20 isoprenoid biosynthesis, bacteria (module M00364, partly present)
1) Dimethylallyl diphosphate + Isopentenyl diphosphate <=> Geranyl diphosphate. Dimethylallyl diphosphate + Isopentenyl diphosphate <=> Diphosphate + Geranyl diphosphate (R01658, EC 2.5.1.1). Catalysed by farnesyl diphosphate synthase: L2227_05915.
2) Geranyl diphosphate + Isopentenyl diphosphate <=> trans,trans-Farnesyl diphosphate. Geranyl diphosphate + Isopentenyl diphosphate <=> Diphosphate + trans,trans-Farnesyl diphosphate (R02003, EC 2.5.1.10). Catalysed by farnesyl diphosphate synthase: L2227_05915.
3) trans,trans-Farnesyl diphosphate + Isopentenyl diphosphate <=> Geranylgeranyl diphosphate. Reaction R02061. No gene is listed for this step.

Further reactions
trans-Anhydromevalonate 5-phosphate <=> Isopentenyl phosphate. trans-Anhydromevalonate 5-phosphate <=> Isopentenyl phosphate + CO2 (R12895, EC 4.1.1.126). Catalysed by flavin prenyltransferase: L2227_03140.
2-Phosphoglycolate <=> Glycolate. 2-Phosphoglycolate + H2O <=> Glycolate + Orthophosphate (R01334, EC 3.1.3.18). Catalysed by phosphoglycolate phosphatase: L2227_04520.
Glycine <=> L-Serine. 5,10-Methylenetetrahydrofolate + Glycine + H2O <=> Tetrahydrofolate + L-Serine (R00945, EC 2.1.2.1). Catalysed by glycine hydroxymethyltransferase: L2227_05360.
Glycine <=> Ammonia. Glycine + Tetrahydrofolate + NAD+ <=> 5,10-Methylenetetrahydrofolate + Ammonia + CO2 + NADH + H+ (R01221, EC 1.4.1.27). Catalysed by dihydrolipoyl dehydrogenase: lpdA (L2227_01175), lpdA (L2227_07560).
Demethylmenaquinol <=> Menaquinol. Demethylmenaquinol + S-Adenosyl-L-methionine <=> Menaquinol + S-Adenosyl-L-homocysteine (R09736, EC 2.1.1.163). Catalysed by demethylmenaquinone methyltransferase / 2-methoxy-6-polyprenyl-1,4-benzoquinol methylase: ubiE.
D-Mannose 6-phosphate <=> D-Mannose 1-phosphate (R01818, EC 5.4.2.8). Catalysed by phosphomannomutase: L2227_00690.
Glycine <=> 5-Aminolevulinate. Succinyl-CoA + Glycine <=> 5-Aminolevulinate + CoA + CO2 (R00830, EC 2.3.1.37). Catalysed by 5-aminolevulinate synthase: hemA (L2227_04375).
Anthraniloyl-CoA <=> 2-Methylquinolin-4-ol. Anthraniloyl-CoA + 2 Malonyl-CoA <=> 2-Methylquinolin-4-ol + 3 CO2 + 3 CoA (R12049, EC 2.3.1.-). Catalysed by acyl carrier protein: acpP (L2227_05920).
L-Methionine <=> S-Adenosyl-L-methionine. Orthophosphate + Diphosphate + S-Adenosyl-L-methionine <=> ATP + L-Methionine + H2O (R00177, EC 2.5.1.6). Catalysed by S-adenosylmethionine synthetase: metK (L2227_03445).
Ammonia <=> L-Glutamine. ATP + L-Glutamate + Ammonia <=> ADP + Orthophosphate + L-Glutamine (R00253, EC 6.3.1.2). Catalysed by glutamine synthetase: L2227_06955.
L-Glutamine <=> Carbamoyl phosphate. 2 ATP + L-Glutamine + HCO3- + H2O <=> 2 ADP + Orthophosphate + L-Glutamate + Carbamoyl phosphate (R00575, EC 6.3.5.5). Catalysed by carbamoyl-phosphate synthase large subunit: carB (L2227_04315); carbamoyl-phosphate synthase small subunit: carA (L2227_01505).
Phenylpyruvate <=> L-Phenylalanine. L-Phenylalanine + 2-Oxoglutarate <=> Phenylpyruvate + L-Glutamate (R00694, EC 2.6.1.1). Catalysed by aspartate aminotransferase: L2227_05385.
L-Glutamate + L-Cysteine => gamma-L-Glutamyl-L-cysteine. ATP + L-Glutamate + L-Cysteine <=> ADP + Orthophosphate + gamma-L-Glutamyl-L-cysteine (R00894, EC 6.3.2.2). Catalysed by glutamate---cysteine ligase: gshA (L2227_05895).
trans,trans-Farnesyl diphosphate <=> di-trans,poly-cis-Undecaprenyl diphosphate. trans,trans-Farnesyl diphosphate + 8 Isopentenyl diphosphate <=> di-trans,poly-cis-Undecaprenyl diphosphate + 8 Diphosphate (R06447, EC 2.5.1.31). Catalysed by undecaprenyl diphosphate synthase: uppS (L2227_02995).
trans,trans-Farnesyl diphosphate <=> all-trans-Octaprenyl diphosphate. trans,trans-Farnesyl diphosphate + 5 Isopentenyl diphosphate <=> all-trans-Octaprenyl diphosphate + 5 Diphosphate (R09248, EC 2.5.1.90). Catalysed by octaprenyl-diphosphate synthase: L2227_07345.
Acyl-carrier protein + Malonyl-CoA <=> Malonyl-[acyl-carrier protein]. Malonyl-CoA + Acyl-carrier protein <=> CoA + Malonyl-[acyl-carrier protein] (R01626, EC 2.3.1.39). Catalysed by [acyl-carrier-protein] S-malonyltransferase: fabD (L2227_00475).
Malonyl-CoA <=> Dodecanoyl-[acyl-carrier protein]. Malonyl-CoA + Acetyl-CoA <=> Dodecanoyl-[acyl-carrier protein] (R11671). Catalysed by 3-oxoacyl-[acyl-carrier protein] reductase: fabG (L2227_01315); enoyl-[acyl-carrier protein] reductase I: L2227_04825; [acyl-carrier-protein] S-malonyltransferase: fabD.
L-Aspartate <=> Oxaloacetate. L-Aspartate + 2-Oxoglutarate <=> Oxaloacetate + L-Glutamate (R00355, EC 2.6.1.1). Catalysed by aspartate aminotransferase: L2227_05385.
Glycerone phosphate <=> sn-Glycerol 1-phosphate. sn-Glycerol 1-phosphate + NAD+ <=> Glycerone phosphate + NADH + H+ (R05679, EC 1.1.1.261). Catalysed by glycerol-1-phosphate dehydrogenase [NAD(P)+]: L2227_07395.
Glycerone phosphate <=> sn-Glycerol 1-phosphate. sn-Glycerol 1-phosphate + NADP+ <=> Glycerone phosphate + NADPH + H+ (R05680, EC 1.1.1.261). Catalysed by glycerol-1-phosphate dehydrogenase [NAD(P)+]: L2227_07395.
Pyruvate <=> Acetyl-CoA. Pyruvate + CoA + NAD+ <=> Acetyl-CoA + CO2 + NADH + H+ (R00209, EC 1.2.1.104). Catalysed by pyruvate dehydrogenase E1 component subunit alpha: pdhA (L2227_00860); pyruvate dehydrogenase E1 component subunit beta: L2227_01670; dihydrolipoyl dehydrogenase: lpdA; pyruvate dehydrogenase E2 component (dihydrolipoyllysine-residue acetyltransferase): L2227_06330.
4-Coumarate <=> 4-Hydroxystyrene. 4-Coumarate <=> 4-Hydroxystyrene + CO2 (R02952, EC 4.1.1.102). Catalysed by flavin prenyltransferase: L2227_03140.
L-Tyrosine <=> 3-(4-Hydroxyphenyl)pyruvate. L-Tyrosine + 2-Oxoglutarate <=> 3-(4-Hydroxyphenyl)pyruvate + L-Glutamate (R00734, EC 2.6.1.1). Catalysed by aspartate aminotransferase: L2227_05385.
Dimethylallyl diphosphate <=> tRNA containing 6-isopentenyladenosine. Dimethylallyl diphosphate + tRNA adenine <=> Diphosphate + tRNA containing 6-isopentenyladenosine (R01122, EC 2.5.1.75). Catalysed by tRNA dimethylallyltransferase: miaA (L2227_04095).
Dimethylallyl diphosphate <=> 1-Hydroxy-2-methyl-2-butenyl 4-diphosphate. Dimethylallyl diphosphate + 2 Oxidized ferredoxin + H2O <=> 1-Hydroxy-2-methyl-2-butenyl 4-diphosphate + 2 Reduced ferredoxin + 2 H+ (R08210, EC 1.17.7.4). Catalysed by 4-hydroxy-3-methylbut-2-en-1-yl diphosphate reductase: ispH.
2-Oxoglutarate <=> Succinyl-CoA. 2-Oxoglutarate + CoA + NAD+ <=> Succinyl-CoA + CO2 + NADH + H+ (R08549, EC 1.2.1.105). Catalysed by 2-oxoglutarate dehydrogenase E1 component: L2227_04235; dihydrolipoyl dehydrogenase: lpdA; 2-oxoglutarate dehydrogenase E2 component (dihydrolipoamide succinyltransferase): odhB (L2227_03065).
N-Acetyl-L-glutamate <=> N-Acetyl-L-glutamate 5-phosphate. ATP + N-Acetyl-L-glutamate <=> ADP + N-Acetyl-L-glutamate 5-phosphate (R02649, EC 2.7.2.8). Catalysed by acetylglutamate kinase: argB (L2227_07285).
Uroporphyrinogen I <=> Coproporphyrinogen I. Uroporphyrinogen I <=> Coproporphyrinogen I + 4 CO2 (R04972, EC 4.1.1.37). Catalysed by uroporphyrinogen decarboxylase: hemE.
Heme <=> Heme O. Heme + H2O + trans,trans-Farnesyl diphosphate <=> Heme O + Diphosphate (R07411, EC 2.5.1.141). Catalysed by heme o synthase: L2227_01280.
Heme O <=> Heme A. Heme O + H2O + 2 Acceptor <=> Heme A + 2 Reduced acceptor (R07412, EC 1.17.99.9). Catalysed by heme a synthase: L2227_00945.
3-Phospho-D-glycerate <=> 3-Phospho-D-glyceroyl phosphate. ATP + 3-Phospho-D-glycerate <=> ADP + 3-Phospho-D-glyceroyl phosphate (R01512, EC 2.7.2.3). Catalysed by phosphoglycerate kinase: L2227_06285.
L-Cystathionine <=> L-Homocysteine. L-Cystathionine + H2O <=> L-Homocysteine + Ammonia + Pyruvate (R01286, EC 4.4.1.13). Catalysed by cysteine-S-conjugate beta-lyase: metC (L2227_06150).
2-Phospho-D-glycerate <=> Phosphoenolpyruvate. 2-Phospho-D-glycerate <=> Phosphoenolpyruvate + H2O (R00658, EC 4.2.1.11). Catalysed by enolase 1/2/3: eno (L2227_02290).
2-Phospho-D-glycerate <=> 3-Phospho-D-glycerate (R01518, EC 5.4.2.12). Catalysed by 2,3-bisphosphoglycerate-independent phosphoglycerate mutase: gpmI (L2227_00480).
Ammonia <=> L-Glutamine. L-Glutamine + H2O <=> L-Glutamate + Ammonia (R00256, EC 3.5.1.2, 6.3.5.5). Catalysed by carbamoyl-phosphate synthase large subunit: carB; carbamoyl-phosphate synthase small subunit: carA; phosphoribosylformylglycinamidine synthase subunit PurQ / glutaminase: L2227_05440.
L-Proline <=> (S)-1-Pyrroline-5-carboxylate. L-Proline + Quinone <=> (S)-1-Pyrroline-5-carboxylate + Hydroquinone (R01253, EC 1.5.5.2). Catalysed by RHH-type transcriptional regulator, proline utilization regulon repressor / proline dehydrogenase / delta 1-pyrroline-5-carboxylate dehydrogenase: putA (L2227_06085).
CDP-diacylglycerol <=> Phosphatidylserine. CDP-diacylglycerol + L-Serine <=> CMP + Phosphatidylserine (R01800, EC 2.7.8.8). Catalysed by CDP-diacylglycerol---serine O-phosphatidyltransferase: L2227_05320.
Phosphatidylserine <=> Phosphatidylethanolamine. Phosphatidylserine <=> Phosphatidylethanolamine + CO2 (R02055, EC 4.1.1.65). Catalysed by phosphatidylserine decarboxylase: L2227_05315.
Phosphatidate <=> CDP-diacylglycerol. CTP + Phosphatidate <=> Diphosphate + CDP-diacylglycerol (R01799, EC 2.7.7.41). Catalysed by phosphatidate cytidylyltransferase: L2227_02990.
Phosphatidate <=> 1-Acyl-sn-glycerol 3-phosphate. Phosphatidate + CoA <=> 1-Acyl-sn-glycerol 3-phosphate + Acyl-CoA (R02241, EC 2.3.1.51). Catalysed by 1-acyl-sn-glycerol-3-phosphate acyltransferase: L2227_04950.
ADP <=> ATP. ATP + NDP <=> ADP + Nucleoside triphosphate (R00331, EC 2.7.4.6). Catalysed by nucleoside-diphosphate kinase: ndk (L2227_05875).
sn-Glycerol 3-phosphate <=> Glycerone phosphate. sn-Glycerol 3-phosphate + NAD+ <=> Glycerone phosphate + NADH + H+ (R00842, EC 1.1.1.94). Catalysed by glycerol-3-phosphate dehydrogenase (NAD(P)+): L2227_07655.
sn-Glycerol 3-phosphate <=> Glycerone phosphate. sn-Glycerol 3-phosphate + NADP+ <=> Glycerone phosphate + NADPH + H+ (R00844, EC 1.1.1.94). Catalysed by glycerol-3-phosphate dehydrogenase (NAD(P)+): L2227_07655.
sn-Glycerol 3-phosphate <=> 1-Acyl-sn-glycerol 3-phosphate. Acyl phosphate + sn-Glycerol 3-phosphate <=> 1-Acyl-sn-glycerol 3-phosphate + Orthophosphate (R12241, EC 2.3.1.275). Catalysed by acyl phosphate:glycerol-3-phosphate acyltransferase: plsY (L2227_05335).
D-Ribulose 5-phosphate <=> D-Xylulose 5-phosphate (R01529, EC 5.1.3.1). Catalysed by ribulose-phosphate 3-epimerase: rpe (L2227_03260).
2-Polyprenyl-6-methoxyphenol <=> 2-Polyprenyl-6-methoxy-1,4-benzoquinone. 2-Polyprenyl-6-methoxyphenol + Oxygen <=> 2-Polyprenyl-6-methoxy-1,4-benzoquinone + H2O (R08773, EC 1.14.13.-). Catalysed by 2-octaprenyl-6-methoxyphenol hydroxylase: ubiH.
2-Polyprenyl-6-methoxy-1,4-benzoquinone <=> 2-Polyprenyl-3-methyl-6-methoxy-1,4-benzoquinone. 2-Polyprenyl-6-methoxy-1,4-benzoquinone + S-Adenosyl-L-methionine <=> 2-Polyprenyl-3-methyl-6-methoxy-1,4-benzoquinone + S-Adenosyl-L-homocysteine (R08774). Catalysed by demethylmenaquinone methyltransferase / 2-methoxy-6-polyprenyl-1,4-benzoquinol methylase: ubiE.
2-Polyprenyl-3-methyl-6-methoxy-1,4-benzoquinone <=> 2-Polyprenyl-3-methyl-5-hydroxy-6-methoxy-1,4-benzoquinone. 2-Polyprenyl-3-methyl-6-methoxy-1,4-benzoquinone + Reduced acceptor + Oxygen <=> 2-Polyprenyl-3-methyl-5-hydroxy-6-methoxy-1,4-benzoquinone + Acceptor + H2O (R08775, EC 1.14.13.-). Catalysed by 3-demethoxyubiquinol 3-hydroxylase: L2227_03350.
D-Fructose 1,6-bisphosphate <=> Glycerone phosphate + D-Glyceraldehyde 3-phosphate (R01068, EC 4.1.2.13). Catalysed by fructose-bisphosphate aldolase, class I: L2227_04560.
D-Glyceraldehyde 3-phosphate <=> Glycerone phosphate (R01015, EC 5.3.1.1). Catalysed by triosephosphate isomerase (TIM): L2227_04865.
D-Glyceraldehyde 3-phosphate <=> 3-Phospho-D-glyceroyl phosphate. D-Glyceraldehyde 3-phosphate + Orthophosphate + NAD+ <=> 3-Phospho-D-glyceroyl phosphate + NADH + H+ (R01061, EC 1.2.1.12). Catalysed by glyceraldehyde 3-phosphate dehydrogenase (phosphorylating): L2227_01030.
D-Glyceraldehyde 3-phosphate + D-Fructose 6-phosphate <=> D-Erythrose 4-phosphate + D-Xylulose 5-phosphate. D-Fructose 6-phosphate + D-Glyceraldehyde 3-phosphate <=> D-Erythrose 4-phosphate + D-Xylulose 5-phosphate (R01067, EC 2.2.1.1). Catalysed by transketolase: tkt (L2227_00725).
D-Glyceraldehyde 3-phosphate + Sedoheptulose 7-phosphate <=> D-Xylulose 5-phosphate + D-Ribose 5-phosphate. Sedoheptulose 7-phosphate + D-Glyceraldehyde 3-phosphate <=> D-Ribose 5-phosphate + D-Xylulose 5-phosphate (R01641, EC 2.2.1.1). Catalysed by transketolase: tkt.
D-Ribose 5-phosphate <=> 5-Phospho-alpha-D-ribose 1-diphosphate. ATP + D-Ribose 5-phosphate <=> AMP + 5-Phospho-alpha-D-ribose 1-diphosphate (R01049, EC 2.7.6.1). Catalysed by ribose-phosphate pyrophosphokinase: L2227_04625.
D-Glyceraldehyde 3-phosphate + Sedoheptulose 7-phosphate <=> D-Erythrose 4-phosphate + D-Fructose 6-phosphate. Sedoheptulose 7-phosphate + D-Glyceraldehyde 3-phosphate <=> D-Erythrose 4-phosphate + D-Fructose 6-phosphate (R08575, EC 2.2.1.2). Catalysed by transaldolase: fsa (L2227_03100).
D-Fructose 6-phosphate <=> D-Fructose 1,6-bisphosphate. D-Fructose 1,6-bisphosphate + H2O <=> D-Fructose 6-phosphate + Orthophosphate (R00762, EC 3.1.3.11). Catalysed by fructose-1,6-bisphosphatase II: glpX (L2227_00710).
2-Oxoadipate <=> Glutaryl-CoA. 2-Oxoadipate + CoA + NAD+ <=> Glutaryl-CoA + CO2 + NADH + H+ (R01933, EC 1.2.1.-). Catalysed by dihydrolipoyl dehydrogenase: lpdA; 2-oxoglutarate dehydrogenase E2 component (dihydrolipoamide succinyltransferase): odhB.
Propanoyl-CoA <=> (S)-Methylmalonyl-CoA. ATP + Propanoyl-CoA + HCO3- <=> ADP + Orthophosphate + (S)-Methylmalonyl-CoA (R01859, EC 6.4.1.3). Catalysed by propionyl-CoA carboxylase alpha subunit: L2227_00950; propionyl-CoA carboxylase beta subunit: L2227_06235.
Isocitrate <=> Oxalosuccinate. Isocitrate + NADP+ <=> Oxalosuccinate + NADPH + H+ (R01899, EC 1.1.1.42). Catalysed by isocitrate dehydrogenase: icd (L2227_07380).
Oxalosuccinate <=> 2-Oxoglutarate. Oxalosuccinate <=> 2-Oxoglutarate + CO2 (R00268, EC 1.1.1.42). Catalysed by isocitrate dehydrogenase: icd.
(S)-Malate <=> Fumarate. (S)-Malate <=> Fumarate + H2O (R01082, EC 4.2.1.2). Catalysed by fumarate hydratase, class II: fumC (L2227_02280).
1D-myo-Inositol 3-phosphate <=> myo-Inositol. 1D-myo-Inositol 3-phosphate + H2O <=> myo-Inositol + Orthophosphate (R01187, EC 3.1.3.25). Catalysed by myo-inositol-1(or 4)-monophosphatase: L2227_04370.
Succinate <=> Succinyl-CoA. ATP + Succinate + CoA <=> ADP + Orthophosphate + Succinyl-CoA (R00405, EC 6.2.1.5). Catalysed by succinyl-CoA synthetase alpha subunit: sucD (L2227_06000); succinyl-CoA synthetase beta subunit: sucC (L2227_06005).
Succinate <=> Fumarate. Quinone + Succinate <=> Hydroquinone + Fumarate (R02164, EC 1.3.5.1). Catalysed by succinate dehydrogenase flavoprotein subunit: sdhA (L2227_00965); succinate dehydrogenase iron-sulfur subunit: L2227_07675; succinate dehydrogenase cytochrome b subunit: sdhC (L2227_07055); succinate dehydrogenase membrane anchor subunit: sdhD (L2227_07060).
L-Threonine <=> Glycine. L-Threonine <=> Glycine + Acetaldehyde (R00751, EC 4.1.2.48). Catalysed by threonine aldolase: L2227_01870, L2227_01875, L2227_02875, L2227_02880.
Fe-coproporphyrin III <=> Coproporphyrin III. Fe-coproporphyrin III + 2 H+ <=> Coproporphyrin III + Fe2+ (R11329, EC 4.99.1.9). Catalysed by protoporphyrin/coproporphyrin ferrochelatase: hemH.
Aminofructose 6-phosphate <=> Iminoerythrose 4-phosphate. Aminofructose 6-phosphate + D-Ribose 5-phosphate <=> Iminoerythrose 4-phosphate + Sedoheptulose 7-phosphate (R06590, EC 2.2.1.1). Catalysed by transketolase: tkt.
AMP <=> ADP. ATP + AMP <=> 2 ADP (R00127, EC 2.7.4.3). Catalysed by adenylate kinase: L2227_01380.
IMP <=> 1-(5'-Phosphoribosyl)-5-formamido-4-imidazolecarboxamide. IMP + H2O <=> 1-(5'-Phosphoribosyl)-5-formamido-4-imidazolecarboxamide (R01127, EC 3.5.4.10). Catalysed by phosphoribosylaminoimidazolecarboxamide formyltransferase / IMP cyclohydrolase: purH (L2227_00505).
IMP <=> Xanthosine 5'-phosphate. IMP + NAD+ + H2O <=> Xanthosine 5'-phosphate + NADH + H+ (R01130, EC 1.1.1.205). Catalysed by IMP dehydrogenase: guaB (L2227_04845).
Xanthosine 5'-phosphate <=> Xanthosine. Xanthosine 5'-phosphate + H2O <=> Xanthosine + Orthophosphate (R02719, EC 3.1.3.5). Catalysed by 5'/3'-nucleotidase: surE (L2227_02375).
5-Phosphoribosylamine <=> 5-Phospho-alpha-D-ribose 1-diphosphate. 5-Phosphoribosylamine + Diphosphate + L-Glutamate <=> L-Glutamine + 5-Phospho-alpha-D-ribose 1-diphosphate + H2O (R01072, EC 2.4.2.14). Catalysed by amidophosphoribosyltransferase: purF (L2227_03310).
Apo-[acyl-carrier protein] <=> Acyl-carrier protein. CoA + Apo-[acyl-carrier protein] <=> Adenosine 3',5'-bisphosphate + Acyl-carrier protein (R01625, EC 2.7.8.7). Catalysed by holo-[acyl-carrier protein] synthase: L2227_04135.
N-Acetylornithine <=> N-Acetyl-L-glutamate 5-semialdehyde. N-Acetylornithine + 2-Oxoglutarate <=> N-Acetyl-L-glutamate 5-semialdehyde + L-Glutamate (R02283, EC 2.6.1.11). Catalysed by acetylornithine/N-succinyldiaminopimelate aminotransferase: L2227_03155, L2227_04355.
5-Phosphoribosylamine <=> 5'-Phosphoribosylglycinamide. ATP + 5-Phosphoribosylamine + Glycine <=> ADP + Orthophosphate + 5'-Phosphoribosylglycinamide (R04144, EC 6.3.4.13). Catalysed by phosphoribosylamine---glycine ligase: purD (L2227_06815).
5'-Phosphoribosylglycinamide <=> 5'-Phosphoribosyl-N-formylglycinamide. 10-Formyltetrahydrofolate + 5'-Phosphoribosylglycinamide <=> Tetrahydrofolate + 5'-Phosphoribosyl-N-formylglycinamide (R04325, EC 2.1.2.2). Catalysed by phosphoribosylglycinamide formyltransferase 1: purN (L2227_07505).
5'-Phosphoribosyl-N-formylglycinamide <=> 2-(Formamido)-N1-(5'-phosphoribosyl)acetamidine. ATP + 5'-Phosphoribosyl-N-formylglycinamide + L-Glutamine + H2O <=> ADP + Orthophosphate + 2-(Formamido)-N1-(5'-phosphoribosyl)acetamidine + L-Glutamate (R04463, EC 6.3.5.3). Catalysed by phosphoribosylformylglycinamidine synthase subunit PurQ / glutaminase: L2227_05440; phosphoribosylformylglycinamidine synthase subunit PurSL: L2227_06105.
2-(Formamido)-N1-(5'-phosphoribosyl)acetamidine <=> Aminoimidazole ribotide. ATP + 2-(Formamido)-N1-(5'-phosphoribosyl)acetamidine <=> ADP + Orthophosphate + Aminoimidazole ribotide (R04208, EC 6.3.3.1). Catalysed by phosphoribosylformylglycinamidine cyclo-ligase: purM (L2227_05410).
Aminoimidazole ribotide <=> 5-Carboxyamino-1-(5-phospho-D-ribosyl)imidazole. ATP + Aminoimidazole ribotide + HCO3- <=> ADP + Orthophosphate + 5-Carboxyamino-1-(5-phospho-D-ribosyl)imidazole (R07404, EC 6.3.4.18). Catalysed by 5-(carboxyamino)imidazole ribonucleotide synthase: L2227_04975.
5-Carboxyamino-1-(5-phospho-D-ribosyl)imidazole <=> 1-(5-Phospho-D-ribosyl)-5-amino-4-imidazolecarboxylate (R07405, EC 5.4.99.18). Catalysed by 5-(carboxyamino)imidazole ribonucleotide mutase: purE (L2227_04245).
1-(5-Phospho-D-ribosyl)-5-amino-4-imidazolecarboxylate <=> 1-(5'-Phosphoribosyl)-5-amino-4-(N-succinocarboxamide)-imidazole. ATP + 1-(5-Phospho-D-ribosyl)-5-amino-4-imidazolecarboxylate + L-Aspartate <=> ADP + Orthophosphate + 1-(5'-Phosphoribosyl)-5-amino-4-(N-succinocarboxamide)-imidazole (R04591, EC 6.3.2.6). Catalysed by phosphoribosylaminoimidazole-succinocarboxamide synthase: L2227_05415.
1-(5'-Phosphoribosyl)-5-amino-4-(N-succinocarboxamide)-imidazole <=> 1-(5'-Phosphoribosyl)-5-amino-4-imidazolecarboxamide. 1-(5'-Phosphoribosyl)-5-amino-4-(N-succinocarboxamide)-imidazole <=> Fumarate + 1-(5'-Phosphoribosyl)-5-amino-4-imidazolecarboxamide (R04559, EC 4.3.2.2). Catalysed by adenylosuccinate lyase: purB (L2227_07405).
1-(5'-Phosphoribosyl)-5-amino-4-imidazolecarboxamide <=> 1-(5'-Phosphoribosyl)-5-formamido-4-imidazolecarboxamide. 10-Formyltetrahydrofolate + 1-(5'-Phosphoribosyl)-5-amino-4-imidazolecarboxamide <=> Tetrahydrofolate + 1-(5'-Phosphoribosyl)-5-formamido-4-imidazolecarboxamide (R04560, EC 2.1.2.3). Catalysed by phosphoribosylaminoimidazolecarboxamide formyltransferase / IMP cyclohydrolase: purH.
2-Octaprenyl-6-methoxy-1,4-benzoquinone <=> 2-Octaprenyl-3-methyl-6-methoxy-1,4-benzoquinone. 2-Octaprenyl-6-methoxy-1,4-benzoquinone + S-Adenosyl-L-methionine <=> 2-Octaprenyl-3-methyl-6-methoxy-1,4-benzoquinone + S-Adenosyl-L-homocysteine (R04990). Catalysed by demethylmenaquinone methyltransferase / 2-methoxy-6-polyprenyl-1,4-benzoquinol methylase: ubiE.
2-Octaprenyl-3-methyl-5-hydroxy-6-methoxy-1,4-benzoquinone <=> Ubiquinone-8. 2-Octaprenyl-3-methyl-5-hydroxy-6-methoxy-1,4-benzoquinone + S-Adenosyl-L-methionine <=> Ubiquinone-8 + S-Adenosyl-L-homocysteine (R05614, EC 2.1.1.64). Catalysed by 2-polyprenyl-6-hydroxyphenyl methylase / 3-demethylubiquinone-9 3-methyltransferase: ubiG.
Enzyme N6-(dihydrolipoyl)lysine + NAD+ <=> Enzyme N6-(lipoyl)lysine + NADH + H+ (R07618, EC 1.8.1.4). Catalysed by dihydrolipoyl dehydrogenase: lpdA.

Other genes on the map
ppdK (L2227_00700): pyruvate, phosphate dikinase [K01006; EC 2.7.9.1]
plsX (L2227_05595): phosphate acyltransferase PlsX [K03621; EC 2.3.1.274]

Related pathways
Glycolysis / Gluconeogenesis; Citrate cycle (TCA cycle); Pentose phosphate pathway; Ubiquinone and other terpenoid-quinone biosynthesis; Arginine biosynthesis; Purine metabolism; Alanine, aspartate and glutamate metabolism; Glycine, serine and threonine metabolism; Monobactam biosynthesis; Cysteine and methionine metabolism; Valine, leucine and isoleucine degradation; Lysine biosynthesis; Phenylalanine, tyrosine and tryptophan biosynthesis; Glycerophospholipid metabolism; Glyoxylate and dicarboxylate metabolism; Riboflavin metabolism; Pantothenate and CoA biosynthesis; Porphyrin metabolism; Terpenoid backbone biosynthesis
